2-oxoglutarate decarboxylation to succinyl-CoA in Zea mays
Subsystem of Zea_mays_SEED_model (dengxiao01/model_contorl), a genome-scale metabolic model of Zea mays. It holds 3 reactions and 5 genes.
The model file names no subsystems; reactions are grouped by the subsystem or pathway that their identifiers have in BiGG, VMH, KEGG or MetaCyc, so a group may be only a fragment of its pathway.

- CO2 + Oxo-glutarate-dehydro-suc-DH-lipoyl => 2-Oxoglutarate + 2 H+ + Oxo-glutarate-dehydrogenase-lipoyl in the mitochondria_0. alpha ketoglutarate dehydrogenase m0 (EC 1.2.4.2), encoded by LOC100383412 [GRMZM2G151169_T01] or LOC100383847 [GRMZM2G151041_T02].
- NAD + Oxo-glutarate-dehydrogenase-DH-lipoyl <=> NADH + H+ + Oxo-glutarate-dehydrogenase-lipoyl in the mitochondria_0. RXN-7716 (EC 1.8.1.4), encoded by LOC100501719 [GRMZM2G335657_T01] or LOC103650140 [GRMZM2G462140_T01].
- CoA + Oxo-glutarate-dehydro-suc-DH-lipoyl => H+ + Succinyl-CoA + Oxo-glutarate-dehydrogenase-DH-lipoyl in the mitochondria_0. dihydrolipoyllysine residue succinyltransferase m0 (EC 2.3.1.61), encoded by LOC100284269 [GRMZM5G807639_T03].

Genes: LOC100383412, LOC100383847, LOC100501719, LOC103650140, LOC100284269